One subsystem of ArabidopsisJuvenileLeafModel (emilpaulitz/PCM), a genome-scale metabolic model of Arabidopsis thaliana: 3 reactions.

- H2O + Terephthalate <=> H2CO3 + benzoate in the cytoplasm. -, no gene assigned.
- Terephthalate + H2O <=> H2CO3 + benzoate in the mitochondrion. -, no gene assigned.
- H2O + Terephthalate <=> H2CO3 + benzoate in the plastid. -, no gene assigned.

Subsystem: Benzoate degradation via CoA ligation